One subsystem of 1207470.4 (emmamglass/PATHGENN), a genome-scale metabolic model of Streptococcus pyogenes M1 476: 12 reactions and 15 genes.
The model file names no subsystems; reactions are grouped by the subsystem or pathway that their identifiers have in BiGG, VMH, KEGG or MetaCyc, so a group may be only a fragment of its pathway.
Identifiers like spy:SPy_1779 are KEGG genes, often of other species, which seem to stand in for this genome's matching genes.

1. ALT, EC 2.6.1.2
   2-Oxoglutarate + L-Alanine ⇌ Pyruvate + L-Glutamate  (cytosol)
   Genes: spy:SPy_1779

2. Glucosamine--Fructose-6-Phosphate Aminotransferase (Isomerizing), EC 2.6.1.16
   L-Glutamine + D-fructose-6-phosphate ⇌ L-Glutamate + D-Glucosamine phosphate  (cytosol)
   Genes: spz:M5005_Spy0986 or mas:Mahau_0167

3. Glutamate-Ammonia Ligase, EC 6.3.1.2
   ATP + NH3 + L-Glutamate → ADP + Phosphate + L-Glutamine + H+  (cytosol)
   Genes: spy:SPy_1877

4. GLUN, EC 3.5.1.2, 3.5.1.38, 6.3.5.4
   H2O + L-Glutamine → NH3 + L-Glutamate  (cytosol)
   Genes: spy:SPy_0835 or ctc:CTC_01706 or spy:SPy_0833 or haxi:HAALTHF_04080n

5. Succinate-Semialdehyde Dehydrogenase (Nad(P)+), EC 1.2.1.16, 1.2.1.79
   4-Oxobutanoate + H2O + NADP ⇌ NADPH + Succinate + 2 H+  (cytosol)
   Genes: spy:SPy_1067

6. Succinate-semialdehyde dehydrogenase, EC 1.2.1.16, 1.2.1.24
   H2O + NAD + 4-Oxobutanoate ⇌ NADH + Succinate + 2 H+  (cytosol)
   Genes: spy:SPy_1067

7. L-Asparagine:2-oxo-acid aminotransferase, EC 2.6.1.14
   L-Asparagine + 2-Oxo acid ⇌ 2-Oxosuccinamate + L-Amino acid  (cytosol)
   Genes: spy:SPy_0650

8. 2-(Nomega-L-arginino)succinate arginine-lyase (fumarate-forming), EC 4.3.2.1
   L-Argininosuccinate ⇌ L-Arginine + Fumarate  (cytosol)
   Genes: rsq:Rsph17025_3642

9. L-Aspartate ammonia-lyase, EC 3.5.1.38, 4.3.1.1
   L-Aspartate ⇌ NH3 + Fumarate  (cytosol)
   Genes: nev:NTE_00759

10. ASNN, EC 3.5.1.1, 3.5.1.38
   H2O + L-Asparagine → NH3 + L-Aspartate  (cytosol)
   Genes: spz:M5005_Spy1516 or lec:LGMK_02530

11. L-Aspartate:ammonia ligase (AMP-forming), EC 6.3.1.1, 6.3.5.4
   ATP + NH3 + L-Aspartate → PPi + AMP + 2 H+ + L-Asparagine  (cytosol)
   Genes: spy:SPy_1539

12. L-Citrulline:L-aspartate ligase (AMP-forming), EC 6.3.4.5
   ATP + L-Aspartate + Citrulline → PPi + AMP + 2 H+ + L-Argininosuccinate  (cytosol)

Subsystem: Alanine, aspartate and glutamate metabolism